# Cardiolipin Biosynthesis CL(i-14:0/i-15:0/a-17:0/20:0) (PW538591)

Organism: Mus musculus
Category: Metabolic
Propagated by homology from PW449907

## Summary
Cardiolipin (CL) is an important component of the inner mitochondrial membrane where it constitutes about 20% of the total lipid composition. It is essential for the optimal function of numerous enzymes that are involved in mitochondrial energy metabolism (Wikipedia). Cardiolipin biosynthesis occurs mainly in the mitochondria, but there also exists an alternative synthesis route for CDP-diacylglycerol that takes place in the endoplasmic reticulum. This second route may supplement this pathway. All membrane-localized enzymes are coloured dark green in the image. First, dihydroxyacetone phosphate (or glycerone phosphate) from glycolysis is used by the cytosolic enzyme glycerol-3-phosphate dehydrogenase [NAD(+)] to synthesize sn-glycerol 3-phosphate. Second, the mitochondrial outer membrane enzyme glycerol-3-phosphate acyltransferase esterifies an acyl-group to the sn-1 position of sn-glycerol 3-phosphate to form 1-acyl-sn-glycerol 3-phosphate (lysophosphatidic acid or LPA). Third, the enzyme 1-acyl-sn-glycerol-3-phosphate acyltransferase converts LPA into phosphatidic acid (PA or 1,2-diacyl-sn-glycerol 3-phosphate) by esterifying an acyl-group to the sn-2 position of the glycerol backbone. PA is then transferred to the inner mitochondrial membrane to continue cardiolipin synthesis. Fourth, magnesium-dependent phosphatidate cytidylyltransferase catalyzes the conversion of PA into CDP-diacylglycerol. Fifth, CDP-diacylglycerol--glycerol-3-phosphate 3-phosphatidyltransferase synthesizes phosphatidylglycerophosphate (PGP). Sixth, phosphatidylglycerophosphatase and protein-tyrosine phosphatase dephosphorylates PGP to form phosphatidylglycerol (PG). Last, cardiolipin synthase catalyzes the synthesis of cardiolipin by transferring a phosphatidyl group from a second CDP-diacylglycerol to PG. It requires a divalent metal cation cofactor.

## Reactions among these elements
1. Dihydroxyacetone phosphate + NADH => Glycerol 3-phosphate + NAD; catalyst: Glycerol-3-phosphate dehydrogenase [NAD(+)], cytoplasmic (Gpd1)
2. Isotetradecanoyl-CoA + Glycerol 3-phosphate => Coenzyme A + LysoPA(i-14:0/0:0); catalyst: Glycerol-3-phosphate acyltransferase
3. LysoPA(i-14:0/0:0) + Isopentadecanoyl-CoA => PA(i-14:0/i-15:0) + Coenzyme A; catalyst: 1-Acyl-sn-glycerol-3-phosphate acyltransferase epsilon
4. Cytidine triphosphate + PA(i-14:0/i-15:0) => Pyrophosphate + CDP-DG(i-14:0/i-15:0); catalyst: Phosphatidate cytidylyltransferase 2
5. CDP-DG(i-14:0/i-15:0) + Glycerol 3-phosphate => PGP(i-14:0/i-15:0) + Cytidine monophosphate; catalyst: CDP-diacylglycerol--glycerol-3-phosphate 3-phosphatidyltransferase, mitochondrial

## Proteins
Glycerol-3-phosphate dehydrogenase [NAD(+)], cytoplasmic (Gpd1, P13707); Glycerol-3-phosphate dehydrogenase [NAD(+)], cytoplasmic (Gpd1, Q5DTS5); 1-Acyl-sn-glycerol-3-phosphate acyltransferase epsilon (Agpat5, Q9D1E8); 1-acyl-sn-glycerol-3-phosphate acyltransferase epsilon (Agpat5, Q8CGN6); Phosphatidate cytidylyltransferase 2 (Cds2, Q99L43); Phosphatidate cytidylyltransferase 2 (Cds2, Q6NSU1); CDP-diacylglycerol--glycerol-3-phosphate 3-phosphatidyltransferase, mitochondrial (Pgs1, Q8BHF7); CDP-diacylglycerol--glycerol-3-phosphate 3-phosphatidyltransferase, mitochondrial (Pgs1, Q8R4R7); Phosphatidylglycerophosphatase and protein-tyrosine phosphatase 1 (Ptpmt1, Q66GT5); Phosphatidylglycerophosphatase and protein-tyrosine phosphatase 1 (Ptpmt1, Q9D622); Glycerol-3-phosphate acyltransferase; Cardiolipin synthase

## Genes in the diagram
Gpam, Crls1

## Metabolites
CDP-DG(i-14:0/i-15:0); Coenzyme A; Cytidine monophosphate; Cytidine triphosphate; Dihydroxyacetone phosphate; Glycerol 3-phosphate; Hydrogen Ion; Isopentadecanoyl-CoA; Isotetradecanoyl-CoA; LysoPA(i-14:0/0:0); NAD; NADH; PA(i-14:0/i-15:0); PG(16:0/16:0); PGP(i-14:0/i-15:0); Phosphate; Pyrophosphate; Water